Lactobacillus salivarius strain KLF002 (Tjmoutinho/Lactobacillus): Cysteine and methionine metabolism
Organism: Ligilactobacillus salivarius
12 reactions and 12 genes.
The model file names no subsystems; reactions are grouped by the subsystem or pathway that their identifiers have in BiGG, VMH, KEGG or MetaCyc, so a group may be only a fragment of its pathway.

1. Methylthioadenosine methylthioribohydrolase, EC 3.2.2.16, 3.2.2.9
   H2O + 5-Methylthioadenosine <-> Adenine + 5-Methylthio-D-ribose  (cytosol)
   Genes: 1624__SBML_DOTVSBML_DOT__peg_._822 and 1624__SBML_DOTVSBML_DOT__peg_._822

2. S-Adenosyl-L-homocysteine homocysteinylribohydrolase, EC 3.2.2.9
   H2O + S-Adenosyl-homocysteine <-> Adenine + S-Ribosylhomocysteine  (cytosol)
   Genes: 1624__SBML_DOTVSBML_DOT__peg_._822 and 1624__SBML_DOTVSBML_DOT__peg_._822

3. O-acetyl-L-homoserine acetate-lyase (L-homocysteine forming)
   H2S2O3 + O-Acetyl-L-homoserine + trdrd -> Acetate + H+ + Sulfite + Homocysteine + trdox  (cytosol)
   Genes: 1624__SBML_DOTVSBML_DOT__peg_._1261

4. S-Adenosyl-L-methionine:L-homocysteine S-methyltransferase, EC 2.1.1.10
   S-Adenosyl-L-methionine + Homocysteine <-> S-Adenosyl-homocysteine + L-Methionine + H+  (cytosol)
   Genes: 1624__SBML_DOTVSBML_DOT__peg_._1967

5. ATP:L-methionine S-adenosyltransferase, EC 2.5.1.6
   H2O + ATP + L-Methionine -> Phosphate + PPi + S-Adenosyl-L-methionine + H+  (cytosol)
   Genes: 1624__SBML_DOTVSBML_DOT__peg_._1144

6. 2-keto-4-methylthiobutyrate transamination, EC 2.6.1.5, 2.6.1.57
   L-Glutamate + 4-methylthio 2-oxobutyrate <-> 2-Oxoglutarate + L-Methionine  (cytosol)
   Genes: 1624__SBML_DOTVSBML_DOT__peg_._1615

7. 3-Mercaptolactate:NAD+ oxidoreductase, EC 1.1.1.27
   NAD + 3-Mercaptolactate <-> NADH + H+ + Mercaptopyruvate  (cytosol)
   Genes: 1624__SBML_DOTVSBML_DOT__peg_._1058 or 1624__SBML_DOTVSBML_DOT__peg_._36 or 1624__SBML_DOTVSBML_DOT__peg_._440

8. Succinyl-CoA:L-homoserine O-succinyltransferase, EC 2.3.1.46
   Succinyl-CoA + L-Homoserine -> CoA + O-Succinyl-L-homoserine  (cytosol)
   Genes: 1624__SBML_DOTVSBML_DOT__peg_._1091 or 1624__SBML_DOTVSBML_DOT__peg_._1262

9. O4-succinyl-L-homoserine:hydrogen sulfide S-(3-amino-3-carboxypropyl)transferase, EC 2.5.1.-, 2.5.1.48
   H2S + O-Succinyl-L-homoserine -> Succinate + Homocysteine  (cytosol)
   Genes: 1624__SBML_DOTVSBML_DOT__peg_._1261

10. O3-acetyl-L-serine:hydrogen-sulfide 2-amino-2-carboxyethyltransferase, EC 2.5.1.47, 2.5.1.65
   H2S + O-Acetyl-L-serine -> Acetate + L-Cysteine  (cytosol)
   Genes: 1624__SBML_DOTVSBML_DOT__peg_._1092

11. L-Cysteine hydrogen-sulfide-lyase (deaminating; pyruvate-forming), EC 4.1.99.1, 4.4.1.1, 4.4.1.28
   H2O + L-Cysteine -> NH3 + Pyruvate + H+ + H2S  (cytosol)
   Genes: 1624__SBML_DOTVSBML_DOT__peg_._1341

12. O-acetyl-L-homoserine:hydrogen sulfide S-(3-amino-3-carboxypropyl)transferase, EC 2.5.1.49, 4.2.99.10
   H2S + O-Acetyl-L-homoserine -> Acetate + Homocysteine  (cytosol)
   Genes: 1624__SBML_DOTVSBML_DOT__peg_._1261

Genes: 1624__SBML_DOTVSBML_DOT__peg_._822, 1624__SBML_DOTVSBML_DOT__peg_._1967, 1624__SBML_DOTVSBML_DOT__peg_._1092, 1624__SBML_DOTVSBML_DOT__peg_._1261, 1624__SBML_DOTVSBML_DOT__peg_._1341, 1624__SBML_DOTVSBML_DOT__peg_._1144, 1624__SBML_DOTVSBML_DOT__peg_._1058, 1624__SBML_DOTVSBML_DOT__peg_._36, 1624__SBML_DOTVSBML_DOT__peg_._440, 1624__SBML_DOTVSBML_DOT__peg_._1615, 1624__SBML_DOTVSBML_DOT__peg_._1091, 1624__SBML_DOTVSBML_DOT__peg_._1262